A KEGG organism pathway
Organism: Pectobacterium parmentieri WPP163 (Prokaryotes > Bacteria > Enterobacteria > Pectobacterium)
Derived from the reference map by orthology, which does not show that the pathway is active here.

Reactions:
* L-4-Hydroxyphenylglycine + L-Arginine + L-Serine => Nocardicin G. 5 ATP + 3 L-4-Hydroxyphenylglycine + L-Arginine + L-Serine + H2O <=> 5 AMP + 5 Diphosphate + Nocardicin G + L-4-Hydroxyphenylglycyl-L-arginine (R10880). Catalysed by MbtH protein: Pecwa_3734.
* L-Aspartate => 4-Phospho-L-aspartate. ATP + L-Aspartate <=> ADP + 4-Phospho-L-aspartate (R00480, EC 2.7.2.4). Catalysed by aspartate kinase: Pecwa_3947; bifunctional aspartokinase / homoserine dehydrogenase 1: Pecwa_3863; bifunctional aspartokinase / homoserine dehydrogenase 2: Pecwa_0190.
* Sulfate => Adenylyl sulfate. ATP + Sulfate <=> Diphosphate + Adenylyl sulfate (R00529, EC 2.7.7.4). Catalysed by sulfate adenylyltransferase subunit 1: Pecwa_3517; sulfate adenylyltransferase subunit 2: Pecwa_3518.
* Pyruvate + L-Aspartate 4-semialdehyde => (2S,4S)-4-Hydroxy-2,3,4,5-tetrahydrodipicolinate. L-Aspartate 4-semialdehyde + Pyruvate <=> (2S,4S)-4-Hydroxy-2,3,4,5-tetrahydrodipicolinate + H2O (R10147, EC 4.3.3.7). Catalysed by 4-hydroxy-tetrahydrodipicolinate synthase: Pecwa_0016, Pecwa_3179, Pecwa_3709, Pecwa_4125.
* (2S,4S)-4-Hydroxy-2,3,4,5-tetrahydrodipicolinate => 2,3,4,5-Tetrahydrodipicolinate. 2,3,4,5-Tetrahydrodipicolinate + NAD+ + H2O <=> (2S,4S)-4-Hydroxy-2,3,4,5-tetrahydrodipicolinate + NADH + H+ (R04198, EC 1.17.1.8). Catalysed by 4-hydroxy-tetrahydrodipicolinate reductase: Pecwa_3842.
* (2S,4S)-4-Hydroxy-2,3,4,5-tetrahydrodipicolinate => 2,3,4,5-Tetrahydrodipicolinate. 2,3,4,5-Tetrahydrodipicolinate + NADP+ + H2O <=> (2S,4S)-4-Hydroxy-2,3,4,5-tetrahydrodipicolinate + NADPH + H+ (R04199, EC 1.17.1.8). Catalysed by 4-hydroxy-tetrahydrodipicolinate reductase: Pecwa_3842.

Other genes on the map:
* Pecwa_4139: aspartate-semialdehyde dehydrogenase [K00133; EC 1.2.1.11]

Name of this pathway: Monobactam biosynthesis - Pectobacterium parmentieri WPP163
KEGG pathway pwa00261
Class: Metabolism > Biosynthesis of other secondary metabolites

Monobactams are beta-lactam antibiotics containing a monocyclic beta-lactam nucleus, which is structurally different from penicillin and cephalosporin core structures with another fused ring. This diagram shows biosynthesis of nocardicin A, a naturally occurring monobactam, via the pentapeptide formed by condensation of L-4-hydroxyphenylglycine (L-pHPG), L-arginine and L-serine. Other naturally occurring monobactams are also shown but the biosynthetic pathway is not yet fully characterized. Sulfazecin and other 3-aminomonobactamic acid derivatives are derived from serine or threonine, and tabtoxinine-beta-lactam is a phytotoxin. Aztreonam, a synthetic monobactam originally isolated as SQ 26,180 from Chromobacterium violaceum, is the first clinically used monobactam.
